Glutathione metabolism - Francisella philomiragia O#319-067
KEGG pathway fpx00480
Organism: Francisella philomiragia O#319-067 (Prokaryotes > Bacteria > other Gammaproteobacteria > Francisella)
Genes are placed on KEGG's reference pathway by orthology. The organism may not use every step.
Class: Metabolism > Metabolism of other amino acids

Glutathione biosynthesis, glutamate => glutathione (module M00118, complete in this genome):
(1) L-Glutamate => gamma-L-Glutamyl-L-cysteine. ATP + L-Glutamate + L-Cysteine <=> ADP + Orthophosphate + gamma-L-Glutamyl-L-cysteine (R00894, EC 6.3.2.2). Catalysed by glutamate---cysteine ligase: gshA (KU46_812).
(2) gamma-L-Glutamyl-L-cysteine => Glutathione. ATP + gamma-L-Glutamyl-L-cysteine + Glycine <=> ADP + Orthophosphate + Glutathione (R00497, EC 6.3.2.3). Catalysed by glutathione synthase: gshB (KU46_1482).

Further reactions:
* 5-Oxoproline => L-Glutamate. ATP + 5-Oxoproline + 2 H2O <=> ADP + Orthophosphate + L-Glutamate (R00251, EC 3.5.2.9). Catalysed by 5-oxoprolinase (ATP-hydrolysing) subunit B: KU46_599.
* NADPH + Glutathione disulfide => NADP+ + Glutathione. 2 Glutathione + NADP+ <=> Glutathione disulfide + NADPH + H+ (R00115, EC 1.8.1.7). Catalysed by glutathione reductase (NADPH): gor (KU46_1515).
* Glutathione => Glutathione disulfide. Hydrogen peroxide + 2 Glutathione <=> Glutathione disulfide + 2 H2O (R00274, EC 1.11.1.9). Catalysed by glutathione peroxidase: KU46_1654.
* Glutathione => Cys-Gly + L-Glutamate. Glutathione + H2O <=> Cys-Gly + L-Glutamate (R00494, EC 3.4.19.13). Catalysed by gamma-glutamyltranspeptidase / glutathione hydrolase: ggt (KU46_1332).
* Cys-Gly => Glycine + L-Cysteine. Cys-Gly + H2O <=> L-Cysteine + Glycine (R00899, EC 3.4.11.1, 3.4.11.2). Catalysed by leucyl aminopeptidase: KU46_1219, KU46_1620; aminopeptidase N: pepN (KU46_505).
* Glutathione + L-Amino acid => (5-L-Glutamyl)-L-amino acid + Cys-Gly. Glutathione + L-Amino acid <=> Cys-Gly + (5-L-Glutamyl)-L-amino acid (R01262, EC 2.3.2.2). Catalysed by gamma-glutamyltranspeptidase / glutathione hydrolase: ggt.
* R-S-Glutathione => R-S-Cysteinylglycine + L-Glutamate. R-S-Glutathione + H2O <=> R-S-Cysteinylglycine + L-Glutamate (R03916, EC 2.3.2.2). Catalysed by gamma-glutamyltranspeptidase / glutathione hydrolase: ggt.
* R-S-Cysteinylglycine => S-Substituted L-cysteine + Glycine. R-S-Cysteinylglycine + H2O <=> S-Substituted L-cysteine + Glycine (R04951, EC 3.4.11.1, 3.4.11.2). Catalysed by leucyl aminopeptidase: KU46_1219, KU46_1620; aminopeptidase N: pepN.
* NADP+ => NADPH. Isocitrate + NADP+ <=> 2-Oxoglutarate + CO2 + NADPH + H+ (R00267, EC 1.1.1.42). Catalysed by isocitrate dehydrogenase: KU46_71.

Modules complete in this genome:
* Glutathione biosynthesis, glutamate => glutathione (M00118)
